Path2Models BMID000000140294: Limonene and pinene degradation
Organism: Rhodomicrobium vannielii (strain ATCC 17100 / ATH 3.1.1 / DSM 162 / LMG 4299)
4 reactions and 7 genes.
The model assigns no subsystems; reactions are grouped by the KEGG pathway of their KEGG reaction, so a group may be only a fragment of its pathway. Arrows are two-way because the pipeline did not curate directions.

reaction | equation | compartment | EC | gene rule | PMID
Aldehyde:NAD+ oxidoreductase | H2O + perillyl aldehyde + NAD(+) <=> 2 H(+) + NADH(2-) + perillate | intracellular | 1.2.1.3 | Rvan_1827 or Rvan_2307 | -
trans-2-Methyl-5-isopropylhexa-2,5-dienoyl-CoA hydro-lyase | 3-Hydroxy-2,6-dimethyl-5-methylene-heptanoyl-CoA <=> trans-2-Methyl-5-isopropylhexa-2,5-dienoyl-CoA + H2O | intracellular | 4.2.1.17 | Rvan_0558 or Rvan_0849 or Rvan_2233 or Rvan_3413 | -
cis-2-Methyl-5-isopropylhexa-2,5-dienoyl-CoA hydro-lyase | 3-Hydroxy-2,6-dimethyl-5-methylene-heptanoyl-CoA <=> cis-2-Methyl-5-isopropylhexa-2,5-dienoyl-CoA + H2O | intracellular | 4.2.1.17 | Rvan_0558 or Rvan_0849 or Rvan_2233 or Rvan_3413 | -
2,6-Dimethyl-5-methylene-3-oxo-heptanoyl-CoA C-acetyltransferase | CoA + 2,6-Dimethyl-5-methylene-3-oxo-heptanoyl-CoA <=> propionyl-CoA(4-) + 3-Isopropylbut-3-enoyl-CoA | intracellular | 2.3.1.- | Rvan_1525 | -

Genes: Rvan_1827, Rvan_2307, Rvan_0558, Rvan_0849, Rvan_2233, Rvan_3413, Rvan_1525